One subsystem of AGORA 1.03 Catenibacterium mitsuokai DSM 15897, a genome-scale metabolic model of Catenibacterium mitsuokai DSM 15897: 13 reactions and 8 genes.

1. 1-deoxy-D-xylulose 5-phosphate synthase, EC 2.2.1.7
   Glyceraldehyde 3-phosphate + H+ + pyruvate → CO2 + 1-deoxy-D-xylulose 5-phosphate  (cytosol)
   Genes: 451640.5.peg.1800

2. 1-deoxy-D-xylulose reductoisomerase, reversible
   1-deoxy-D-xylulose 5-phosphate + H+ + NADPH ⇌ 2-C-methyl-D-erythritol 4-phosphate + NADP+  (cytosol)
   Genes: 451640.5.peg.77

3. 2-C-methyl-D-erythritol 4-phosphate cytidylyltransferase, EC 2.7.7.60
   2-C-methyl-D-erythritol 4-phosphate + CTP + H+ → 4-(cytidine 5-diphospho)-2-C-methyl-D-erythritol + Diphosphate  (cytosol)
   Genes: 451640.5.peg.1194

4. 4-(cytidine 5-diphospho)-2-C-methyl-D-erythritol kinase, EC 2.7.1.148
   4-(cytidine 5-diphospho)-2-C-methyl-D-erythritol + ATP → 2-phospho-4-(cytidine 5-diphospho)-2-C-methyl-D-erythritol + ADP + H+  (cytosol)
   Genes: 451640.5.peg.199

5. 2-C-methyl-D-erythritol 2,4-cyclodiphosphate synthase, EC 4.6.1.12
   2-phospho-4-(cytidine 5-diphospho)-2-C-methyl-D-erythritol → 2-C-methyl-D-erythritol 2,4-cyclodiphosphate + CMP  (cytosol)
   Genes: 451640.5.peg.507

6. 2C-methyl-D-erythritol 2,4 cyclodiphosphate dehydratase
   2-C-methyl-D-erythritol 2,4-cyclodiphosphate + NADH → 1-hydroxy-2-methyl-2-(E)-butenyl 4-diphosphate + H2O + NAD+  (cytosol)
   Genes: 451640.5.peg.1092

7. 1-hydroxy-2-methyl-2-(E)-butenyl 4-diphosphate reductase (dmpp), EC 1.17.1.2
   1-hydroxy-2-methyl-2-(E)-butenyl 4-diphosphate + H+ + NADH → Dimethylallyl diphosphate + H2O + NAD+  (cytosol)
   Genes: 451640.5.peg.1096

8. 4-hydroxy-3-methylbut-2-enyl diphosphate reductase (NADP), reversible
   1-hydroxy-2-methyl-2-(E)-butenyl 4-diphosphate + H+ + NADPH ⇌ Dimethylallyl diphosphate + H2O + NADP+  (cytosol)
   Genes: 451640.5.peg.1096

9. 1-hydroxy-2-methyl-2-(E)-butenyl 4-diphosphate reductase (ipdp), EC 1.17.1.2
   1-hydroxy-2-methyl-2-(E)-butenyl 4-diphosphate + H+ + NADH → H2O + Isopentenyl diphosphate + NAD+  (cytosol)
   Genes: 451640.5.peg.1096

10. geranylgeranyltranstransferase, EC 2.5.1.81
   2-trans,6-trans,10-trans-geranylgeranyl diphosphate(3-) + Isopentenyl diphosphate → all-trans-Pentaprenyl diphosphate + Diphosphate  (cytosol)
   Genes: 451640.5.peg.147

11. trans-pentaprenyltranstransferase, EC 2.5.1.-
   Isopentenyl diphosphate + all-trans-Pentaprenyl diphosphate → all-trans-Hexaprenyl diphosphate + Diphosphate  (cytosol)
   Genes: 451640.5.peg.147

12. trans-hexaprenyltranstransferase, EC 2.5.1.-
   all-trans-Hexaprenyl diphosphate + Isopentenyl diphosphate → all-trans-Heptaprenyl diphosphate + Diphosphate  (cytosol)
   Genes: 451640.5.peg.147

13. isopentenyl-diphosphateNAD(P)+ oxidoreductase
   1-hydroxy-2-methyl-2-(E)-butenyl 4-diphosphate + H+ + NADPH → H2O + Isopentenyl diphosphate + NADP+  (cytosol)
   Genes: 451640.5.peg.1096

Genes: 451640.5.peg.199, 451640.5.peg.1096, 451640.5.peg.77, 451640.5.peg.1800, 451640.5.peg.147, 451640.5.peg.1092, 451640.5.peg.507, 451640.5.peg.1194

Subsystem: Terpenoid backbone biosynthesis